One subsystem of AGORA2 Streptococcus parasanguinis F0405, a genome-scale metabolic model of Streptococcus parasanguinis F0405, version 2.01: 130 reactions and 36 genes.

- 14-methyl-hexa-decanoyl-ACP + CoA <-> acyl carrier protein + fa12coa,Anteiso-C17:0 CoA Anteisoheptadecanoyl-CoA in the cytosol. 14-methyl-hexa-decanoyl-ACP[acyl-carrier-protein] transferase (EC 2.3.1.180), encoded by HMPREF9626_RS06375 or WP_003003956.1.
- 2-methylbutanoyl-CoA(4-) + acyl carrier protein <-> 2-methylbutanoyl-ACP,2-methylbutyryl-ACP + CoA in the cytosol. 2-methylbutanoyl-CoA[acyl-carrier-protein] transferase (EC 2.3.1.180), encoded by WP_003003956.1 or HMPREF9626_RS06375.
- 12-methyl-tetra-decanoyl-ACP + CoA <-> acyl carrier protein + fa4coa,Anteiso-C15:0 CoA Anteisopentadecanoyl-CoA in the cytosol. 12-methyl-tetra-decanoyl-ACP[acyl-carrier-protein] transferase (EC 2.3.1.180), encoded by WP_003003956.1 or HMPREF9626_RS06375.
- acyl carrier protein + isobutyryl-CoA(4-) <-> 2-methylpropionyl-ACP,isobutyryl-ACP + CoA in the cytosol. 2-methylpropionyl-CoA[acyl-carrier-protein] transferase (EC 2.3.1.180), encoded by HMPREF9626_RS06375 or WP_003003956.1.
- 14-methyl-pentadecanoyl-ACP + CoA <-> acyl carrier protein + fa6coa,Iso-C16:0 CoA Isohexadecanoyl-CoA in the cytosol. 14-methyl-pentadecanoyl-ACP[acyl-carrier-protein] transferase (EC 2.3.1.180), encoded by HMPREF9626_RS06375 or WP_003003956.1.
- 15-methyl-hexa-decanoyl-ACP + CoA <-> acyl carrier protein + fa11coa, Iso-C17:0 CoA Isoheptadecanoyl-CoA in the cytosol. 15-methyl-hexa-decanoyl-ACP[acyl-carrier-protein] transferase (EC 2.3.1.180), encoded by HMPREF9626_RS06375 or WP_003003956.1.
- 13-methyl-tetra-decanoyl-ACP + CoA <-> acyl carrier protein + fa3coa,Iso-C15:0 CoA Isopentadecanoyl-CoA in the cytosol. 13-methyl-tetra-decanoyl-ACP[acyl-carrier-protein] transferase (EC 2.3.1.180), encoded by WP_003003956.1 or HMPREF9626_RS06375.
- 12-methyl-tridecanoyl-ACP + CoA <-> acyl carrier protein + fa1coa,Iso-C14:0 CoA Isotetradecanoyl-CoA in the cytosol. 12-methyl-tridecanoyl-ACP[acyl-carrier-protein] transferase (EC 2.3.1.180), encoded by HMPREF9626_RS06375 or WP_003003956.1.
- acyl carrier protein + Isovaleryl-CoA <-> 3-methylbutanoyl-ACP,isovaleryl-ACP + CoA in the cytosol. 3-methylbutanoyl-CoA[acyl-carrier-protein] transferase (EC 2.3.1.180), encoded by HMPREF9626_RS06375 or WP_003003956.1.
- acyl carrier protein + Malonyl-CoA -> CoA + Malonyl-[acyl-carrier protein] in the cytosol. Malonyl CoAacyl carrier protein S malonyltransferase, encoded by HMPREF9626_RS06375 or WP_003003956.1.
- CoA + Palmitoyl-ACP (n-C16:0ACP) <-> acyl carrier protein + Palmitoyl-CoA (n-C16:0CoA) in the cytosol. hexadecanoyl-ACP[acyl-carrier-protein] transferase (EC 2.3.1.180), encoded by WP_003003956.1 or HMPREF9626_RS06375.
- CoA + Octadecanoyl-ACP (n-C18:0ACP) <-> acyl carrier protein + Stearoyl-CoA (n-C18:0CoA) in the cytosol. stearyl-ACP[acyl-carrier-protein] transferase (EC 2.3.1.180), encoded by WP_003003956.1 or HMPREF9626_RS06375.
- CoA + Myristoyl-ACP (n-C14:0ACP) <-> acyl carrier protein + Tetradecanoyl-CoA (n-C14:0CoA) in the cytosol. tetradecanoyl-ACP[acyl-carrier-protein] transferase (EC 2.3.1.180), encoded by WP_003003956.1 or HMPREF9626_RS06375.
- 1-tetradecanoyl-sn-glycerol 3-phosphate + Tetradecanoyl-CoA (n-C14:0CoA) -> CoA + 1,2-ditetradecanoyl-sn-glycerol 3-phosphate in the cytosol. myristoyl-1-acylglycerol-3-phosphate O-acyltransferase (EC 2.3.1.51), encoded by HMPREF9626_RS03005 or WP_003006324.1.
- CTP + H+ + 1,2-ditetradecanoyl-sn-glycerol 3-phosphate -> CDP-1,2-ditetradecanoylglycerol + Diphosphate in the cytosol. CDP-diacylglycerol synthetase (n-C14:0) (EC 2.7.7.41), encoded by HMPREF9626_RS07500 or WP_003004786.1.
- CDP-1,2-ditetradecanoylglycerol + Glycerol 3-phosphate -> CMP + H+ + Phosphatidylglycerophosphate (ditetradecanoyl, n-C14:0) in the cytosol. Phosphatidylglycerol synthase (n-C14:0) (EC 2.7.8.5), encoded by WP_003002162.1 or HMPREF9626_RS01220.
- H2O + Phosphatidylglycerophosphate (ditetradecanoyl, n-C14:0) -> Phosphatidylglycerol (ditetradecanoyl, n-C14:0) + phosphate in the cytosol. phosphatidylglycerol phosphate phosphatase (n-C14:0) (EC 3.1.3.27), encoded by HMPREF9626_RS09025.
- 2 Phosphatidylglycerol (ditetradecanoyl, n-C14:0) <-> cardiolipin (tetratetradecanoyl, n-C14:0) + Glycerol in the cytosol. myristoyl-cardiolipin synthase (EC 2.7.8.-), encoded by HMPREF9626_RS01545 or HMPREF9626_RS00030.
- 2 Phosphatidylglycerol (dihexadecanoyl, n-C16:0) <-> cardiolipin (tetrahexadecanoyl, n-C16:0) + Glycerol in the cytosol. palmitoyl-cardiolipin synthase (EC 2.7.8.-), encoded by HMPREF9626_RS00030 or HMPREF9626_RS01545.
- 2 Phosphatidylglycerol (dioctadecanoyl, n-C18:0) <-> cardiolipin (tetraoctadecanoyl, n-C18:0) + Glycerol in the cytosol. stearoyl-cardiolipin synthase (EC 2.7.8.-), encoded by HMPREF9626_RS01545 or HMPREF9626_RS00030.
- 2 Phosphatidylglycerol (12-methyl-tetradecanoyl, anteiso-C15) <-> cardiolipin (12-methyl-tetradecanoyl, anteiso-C15) + Glycerol in the cytosol. anteisopentadecanoyl-cardiolipin synthase (EC 2.7.8.-), encoded by HMPREF9626_RS00030 or HMPREF9626_RS01545.
- 2 Phosphatidylglycerol (14-methyl-hexadecanoyl, anteiso-C17) <-> cardiolipin (14-methyl-hexadecanoyl, anteiso-C17) + Glycerol in the cytosol. anteisoheptadecanoyl-cardiolipin synthase (EC 2.7.8.-), encoded by HMPREF9626_RS01545 or HMPREF9626_RS00030.
- 2 Phosphatidylglycerol (12-methyltridecanoyl, iso-C14) <-> cardiolipin (12-methyl-tridecanoyl, iso-C14) + Glycerol in the cytosol. isotetradecanoyl-cardiolipin synthase (EC 2.7.8.-), encoded by HMPREF9626_RS01545 or HMPREF9626_RS00030.
- 2 Phosphatidylglycerol (13-methyltetradecanoyl, iso-C15) <-> cardiolipin (13-methyl-tetradecanoyl, iso-C15) + Glycerol in the cytosol. isopentadecanoyl-cardiolipin synthase (EC 2.7.8.-), encoded by HMPREF9626_RS01545 or HMPREF9626_RS00030.
- 2 Phosphatidylglycerol (14-methylpentadecanoyl, iso-C16) <-> cardiolipin (14-methyl-pentadecanoyl, iso-C16) + Glycerol in the cytosol. isohexadecanoyl-cardiolipin synthase (EC 2.7.8.-), encoded by HMPREF9626_RS01545 or HMPREF9626_RS00030.
- 2 Phosphatidylglycerol (15-methyl-hexadecanoyl, iso-C17) <-> cardiolipin (15-methyl-hexadecanoyl, iso-C17) + Glycerol in the cytosol. isoheptadecanoyl-cardiolipin synthase (EC 2.7.8.-), encoded by HMPREF9626_RS01545 or HMPREF9626_RS00030.
- Glycerol + NAD+ -> glycerone + H+ + NADH in the cytosol. Glycerol dehydrogenase (EC 1.1.1.6), encoded by (WP_003004290.1 or HMPREF9626_RS07345) or (HMPREF9626_RS07345 or WP_003004290.1).
- ATP + Glycerol -> ADP + Glycerol 3-phosphate + H+ in the cytosol. Glycerol Kinase (EC 2.7.1.30), encoded by HMPREF9626_RS05620 or WP_003003684.1.
- Dodecanoyl-ACP (n-C12:0ACP) + Glycerol 3-phosphate -> 1-acyl-sn-glycerol 3-phosphate(2-) + acyl carrier protein in the cytosol. glycerol-3-phosphate acyltransferase (C12:0) (EC 2.3.1.15), encoded by WP_037615654.1 or (HMPREF9626_RS05385 and HMPREF9626_RS02515).
- 1-acyl-sn-glycerol 3-phosphate(2-) + Dodecanoyl-ACP (n-C12:0ACP) -> acyl carrier protein + 1,2-didodecanoyl-sn-glycerol 3-phosphate in the cytosol. 1-tetradecanoyl-sn-glycerol 3-phosphate O-acyltransferase (n-C12:0) (EC 2.3.1.51), encoded by WP_003006324.1 or HMPREF9626_RS03005.
- CTP + H+ + 1,2-didodecanoyl-sn-glycerol 3-phosphate -> CDP-1,2-didodecanoylglycerol + Diphosphate in the cytosol. CDP-diacylglycerol synthetase (n-C12:0) (EC 2.7.7.41), encoded by HMPREF9626_RS07500 or WP_003004786.1.
- CDP-1,2-didodecanoylglycerol + Glycerol 3-phosphate -> CMP + H+ + Phosphatidylglycerophosphate (didodecanoyl, n-C12:0) in the cytosol. Phosphatidylglycerol synthase (n-C12:0) (EC 2.7.8.5), encoded by HMPREF9626_RS01220 or WP_003002162.1.
- H2O + Phosphatidylglycerophosphate (didodecanoyl, n-C12:0) -> Phosphatidylglycerol (didodecanoyl, n-C12:0) + phosphate in the cytosol. phosphatidylglycerol phosphate phosphatase (n-C14:0) (EC 3.1.3.27), encoded by HMPREF9626_RS09025.
- Glycerol 3-phosphate + Myristoyl-ACP (n-C14:0ACP) -> 1-tetradecanoyl-sn-glycerol 3-phosphate + acyl carrier protein in the cytosol. glycerol-3-phosphate acyltransferase (C14:0) (EC 2.3.1.15), encoded by WP_037615654.1 or (HMPREF9626_RS02515 and HMPREF9626_RS05385).
- 1-tetradecanoyl-sn-glycerol 3-phosphate + Myristoyl-ACP (n-C14:0ACP) -> acyl carrier protein + 1,2-ditetradecanoyl-sn-glycerol 3-phosphate in the cytosol. 1-tetradecanoyl-sn-glycerol 3-phosphate O-acyltransferase (n-C14:0) (EC 2.3.1.51), encoded by WP_003006324.1 or HMPREF9626_RS03005.
- Glycerol 3-phosphate + cis-tetradec-7-enoyl-[acyl-carrier protein] (n-C14:1) -> 1-tetradec-7-enoyl-sn-glycerol 3-phosphate + acyl carrier protein in the cytosol. glycerol-3-phosphate acyltransferase (C14:1) (EC 2.3.1.15), encoded by WP_037615654.1 or (HMPREF9626_RS05385 and HMPREF9626_RS02515).
- 1-tetradec-7-enoyl-sn-glycerol 3-phosphate + cis-tetradec-7-enoyl-[acyl-carrier protein] (n-C14:1) -> acyl carrier protein + 1,2-ditetradec-7-enoyl-sn-glycerol 3-phosphate in the cytosol. 1-tetradec-7-enoyl-sn-glycerol 3-phosphate O-acyltransferase (n-C14:1) (EC 2.3.1.51), encoded by WP_003006324.1 or HMPREF9626_RS03005.
- CTP + H+ + 1,2-ditetradec-7-enoyl-sn-glycerol 3-phosphate -> CDP-1,2-ditetradec-7-enoylglycerol + Diphosphate in the cytosol. CDP-diacylglycerol synthetase (n-C14:1) (EC 2.7.7.41), encoded by WP_003004786.1 or HMPREF9626_RS07500.
- CDP-1,2-ditetradec-7-enoylglycerol + Glycerol 3-phosphate -> CMP + H+ + Phosphatidylglycerophosphate (ditetradec-7-enoyl, n-C14:1) in the cytosol. Phosphatidylglycerol synthase (n-C14:1) (EC 2.7.8.5), encoded by HMPREF9626_RS01220 or WP_003002162.1.
- H2O + Phosphatidylglycerophosphate (ditetradec-7-enoyl, n-C14:1) -> Phosphatidylglycerol (ditetradec-7-enoyl, n-C14:1) + phosphate in the cytosol. phosphatidylglycerol phosphate phosphatase (n-C14:1) (EC 3.1.3.27), encoded by HMPREF9626_RS09025.
- Glycerol 3-phosphate + Palmitoyl-ACP (n-C16:0ACP) -> 1-hexadecanoyl-sn-glycerol 3-phosphate + acyl carrier protein in the cytosol. glycerol-3-phosphate acyltransferase (C16:0) (EC 2.3.1.15), encoded by WP_037615654.1 or (HMPREF9626_RS02515 and HMPREF9626_RS05385).
- 1-hexadecanoyl-sn-glycerol 3-phosphate + Palmitoyl-CoA (n-C16:0CoA) -> CoA + 1,2-dihexadecanoyl-sn-glycerol 3-phosphate in the cytosol. palmitoyl-1-acylglycerol-3-phosphate O-acyltransferase (EC 2.3.1.51), encoded by HMPREF9626_RS03005 or WP_003006324.1.
- CTP + H+ + 1,2-dihexadecanoyl-sn-glycerol 3-phosphate -> CDP-1,2-dihexadecanoylglycerol + Diphosphate in the cytosol. CDP-diacylglycerol synthetase (n-C16:0) (EC 2.7.7.41), encoded by WP_003004786.1 or HMPREF9626_RS07500.
- CDP-1,2-dihexadecanoylglycerol + Glycerol 3-phosphate -> CMP + H+ + Phosphatidylglycerophosphate (dihexadecanoyl, n-C16:0) in the cytosol. Phosphatidylglycerol synthase (n-C16:0) (EC 2.7.8.5), encoded by WP_003002162.1 or HMPREF9626_RS01220.
- H2O + Phosphatidylglycerophosphate (dihexadecanoyl, n-C16:0) -> Phosphatidylglycerol (dihexadecanoyl, n-C16:0) + phosphate in the cytosol. phosphatidylglycerol phosphate phosphatase (n-C16:0) (EC 3.1.3.27), encoded by HMPREF9626_RS09025.
- 1-hexadecanoyl-sn-glycerol 3-phosphate + Palmitoyl-ACP (n-C16:0ACP) -> acyl carrier protein + 1,2-dihexadecanoyl-sn-glycerol 3-phosphate in the cytosol. 1-hexadecanoyl-sn-glycerol 3-phosphate O-acyltransferase (n-C16:0) (EC 2.3.1.51), encoded by HMPREF9626_RS03005 or WP_003006324.1.
- Glycerol 3-phosphate + cis-hexadec-9-enoyl-[acyl-carrier protein] (n-C16:1) -> 1-hexadec-9-enoyl-sn-glycerol 3-phosphate + acyl carrier protein in the cytosol. glycerol-3-phosphate acyltransferase (C16:1) (EC 2.3.1.15), encoded by WP_037615654.1 or (HMPREF9626_RS02515 and HMPREF9626_RS05385).
- 1-hexadec-9-enoyl-sn-glycerol 3-phosphate + cis-hexadec-9-enoyl-[acyl-carrier protein] (n-C16:1) -> acyl carrier protein + 1,2-dihexadec-9-enoyl-sn-glycerol 3-phosphate in the cytosol. 1-hexadec-7-enoyl-sn-glycerol 3-phosphate O-acyltransferase (n-C16:1) (EC 2.3.1.51), encoded by HMPREF9626_RS03005 or WP_003006324.1.
- CTP + H+ + 1,2-dihexadec-9-enoyl-sn-glycerol 3-phosphate -> CDP-1,2-dihexadec-9-enoylglycerol + Diphosphate in the cytosol. CDP-diacylglycerol synthetase (n-C16:1) (EC 2.7.7.41), encoded by HMPREF9626_RS07500 or WP_003004786.1.
- CDP-1,2-dihexadec-9-enoylglycerol + Glycerol 3-phosphate -> CMP + H+ + Phosphatidylglycerophosphate (dihexadec-9-enoyl, n-C16:1) in the cytosol. Phosphatidylglycerol synthase (n-C16:1) (EC 2.7.8.5), encoded by HMPREF9626_RS01220 or WP_003002162.1.
- H2O + Phosphatidylglycerophosphate (dihexadec-9-enoyl, n-C16:1) -> Phosphatidylglycerol (dihexadec-9-enoyl, n-C16:1) + phosphate in the cytosol. phosphatidylglycerol phosphate phosphatase (n-C16:1) (EC 3.1.3.27), encoded by HMPREF9626_RS09025.
- Glycerol 3-phosphate + Octadecanoyl-ACP (n-C18:0ACP) -> 1-octadecanoyl-sn-glycerol 3-phosphate + acyl carrier protein in the cytosol. glycerol-3-phosphate acyltransferase (C18:0) (EC 2.3.1.15), encoded by WP_037615654.1 or (HMPREF9626_RS05385 and HMPREF9626_RS02515).
- 1-octadecanoyl-sn-glycerol 3-phosphate + Stearoyl-CoA (n-C18:0CoA) -> CoA + 1,2-dioctadecanoyl-sn-glycerol 3-phosphate in the cytosol. stearoyl-1-acylglycerol-3-phosphate O-acyltransferase (EC 2.3.1.51), encoded by HMPREF9626_RS03005 or WP_003006324.1.
- CTP + H+ + 1,2-dioctadecanoyl-sn-glycerol 3-phosphate -> CDP-1,2-dioctadecanoylglycerol + Diphosphate in the cytosol. CDP-diacylglycerol synthetase (n-C18:0) (EC 2.7.7.41), encoded by WP_003004786.1 or HMPREF9626_RS07500.
- CDP-1,2-dioctadecanoylglycerol + Glycerol 3-phosphate -> CMP + H+ + Phosphatidylglycerophosphate (dioctadecanoyl, n-C18:0) in the cytosol. Phosphatidylglycerol synthase (n-C18:0) (EC 2.7.8.5), encoded by WP_003002162.1 or HMPREF9626_RS01220.
- H2O + Phosphatidylglycerophosphate (dioctadecanoyl, n-C18:0) -> Phosphatidylglycerol (dioctadecanoyl, n-C18:0) + phosphate in the cytosol. phosphatidylglycerol phosphate phosphatase (n-C18:0) (EC 3.1.3.27), encoded by HMPREF9626_RS09025.
- CDP-1,2-dioctadecanoylglycerol + L-serine -> CMP + H+ + phosphatidylserine (dioctadecanoyl, n-C18:0) in the cytosol. Phosphatidylserine syntase (n-C18:0) (EC 2.7.8.8), no gene assigned.
- H+ + phosphatidylserine (dioctadecanoyl, n-C18:0) -> CO2 + phosphatidylethanolamine (dioctadecanoyl, n-C18:0) in the cytosol. Phosphatidylserine decarboxylase (n-C18:0) (EC 4.1.1.65), no gene assigned.
- H2O + 1,2-dioctadecanoyl-sn-glycerol 3-phosphate -> 1,2-Diacyl-sn-glycerol (dioctadecanoyl, n-C18:0) + phosphate in the cytosol. Phosphatidate phosphatase (n-C18:0) (EC 3.1.3.4), no gene assigned.
- 1,2-Diacyl-sn-glycerol (dioctadecanoyl, n-C18:0) + ATP -> ADP + H+ + 1,2-dioctadecanoyl-sn-glycerol 3-phosphate in the cytosol. diacylglycerol kinase (n-C18:0) (EC 2.7.1.107), encoded by WP_003003223.1 or HMPREF9626_RS09765.
- 1-octadecanoyl-sn-glycerol 3-phosphate + Octadecanoyl-ACP (n-C18:0ACP) -> acyl carrier protein + 1,2-dioctadecanoyl-sn-glycerol 3-phosphate in the cytosol. 1-octadecanoyl-sn-glycerol 3-phosphate O-acyltransferase (n-C18:0) (EC 2.3.1.51), encoded by HMPREF9626_RS03005 or WP_003006324.1.
- Glycerol 3-phosphate + cis-octadec-11-enoyl-[acyl-carrier protein] (n-C18:1) -> 1-octadec-11-enoyl-sn-glycerol 3-phosphate + acyl carrier protein in the cytosol. glycerol-3-phosphate acyltransferase (C18:1) (EC 2.3.1.15), encoded by WP_037615654.1 or (HMPREF9626_RS02515 and HMPREF9626_RS05385).
- 1-octadec-11-enoyl-sn-glycerol 3-phosphate + cis-octadec-11-enoyl-[acyl-carrier protein] (n-C18:1) -> acyl carrier protein + 1,2-dioctadec-11-enoyl-sn-glycerol 3-phosphate in the cytosol. 1-octadec-7-enoyl-sn-glycerol 3-phosphate O-acyltransferase (n-C18:1) (EC 2.3.1.51), encoded by HMPREF9626_RS03005 or WP_003006324.1.
- CTP + H+ + 1,2-dioctadec-11-enoyl-sn-glycerol 3-phosphate -> CDP-1,2-dioctadec-11-enoylglycerol + Diphosphate in the cytosol. CDP-diacylglycerol synthetase (n-C18:1) (EC 2.7.7.41), encoded by HMPREF9626_RS07500 or WP_003004786.1.
- CDP-1,2-dioctadec-11-enoylglycerol + Glycerol 3-phosphate -> CMP + H+ + Phosphatidylglycerophosphate (dioctadec-11-enoyl, n-C18:1) in the cytosol. Phosphatidylglycerol synthase (n-C18:1) (EC 2.7.8.5), encoded by WP_003002162.1 or HMPREF9626_RS01220.
- H2O + Phosphatidylglycerophosphate (dioctadec-11-enoyl, n-C18:1) -> Phosphatidylglycerol (dioctadec-11-enoyl, n-C18:1) + phosphate in the cytosol. phosphatidylglycerol phosphate phosphatase (n-C18:1) (EC 3.1.3.27), encoded by HMPREF9626_RS09025.
- fa4coa,Anteiso-C15:0 CoA Anteisopentadecanoyl-CoA + Glycerol 3-phosphate + H+ -> 1-anteisopentadecanoyl-sn-glycerol 3-phosphate (12-methyl-tetradecanoyl, anteiso-C15) + CoA in the cytosol. anteisopentadecanoyl-glycerol-3-phosphate O-acyltransferase (EC 2.3.1.15), encoded by WP_037615654.1 or (HMPREF9626_RS02515 and HMPREF9626_RS05385).
- 1-anteisopentadecanoyl-sn-glycerol 3-phosphate (12-methyl-tetradecanoyl, anteiso-C15) + fa4coa,Anteiso-C15:0 CoA Anteisopentadecanoyl-CoA -> CoA + H+ + 1,2-dianteisopentadecanoyl-sn-glycerol 3-phosphate (12-methyl-tetradecanoyl, anteiso-C15) in the cytosol. anteisopentadecanoyl-1-acylglycerol-3-phosphate O-acyltransferase (EC 2.3.1.51), encoded by HMPREF9626_RS03005 or WP_003006324.1.
- CTP + H+ + 1,2-dianteisopentadecanoyl-sn-glycerol 3-phosphate (12-methyl-tetradecanoyl, anteiso-C15) -> CDP-1,2-dianteisopentadecanoylglycerol (12-methyl-tetradecanoyl, anteiso-C15) + Diphosphate in the cytosol. anteisopentadecanoyl-phosphatidate cytidylyltransferase (EC 2.7.7.41), encoded by HMPREF9626_RS07500 or WP_003004786.1.
- CDP-1,2-dianteisopentadecanoylglycerol (12-methyl-tetradecanoyl, anteiso-C15) + Glycerol 3-phosphate -> CMP + H+ + Phosphatidylglycerophosphate (12-methyl-tetradecanoyl, anteiso-C15) in the cytosol. anteisopentadecanoyl-CDPdiacylglycerolsn-glycerol-3-phosphate 3-phosphatidyltransferase (EC 2.7.8.5), encoded by HMPREF9626_RS01220 or WP_003002162.1.
- H2O + Phosphatidylglycerophosphate (12-methyl-tetradecanoyl, anteiso-C15) -> Phosphatidylglycerol (12-methyl-tetradecanoyl, anteiso-C15) + phosphate in the cytosol. anteisopentadecanoyl-Phosphatidylglycerophosphate phosphohydrolase (EC 3.1.3.27), encoded by HMPREF9626_RS09025.
- fa12coa,Anteiso-C17:0 CoA Anteisoheptadecanoyl-CoA + Glycerol 3-phosphate -> 1-anteisoheptadecanoyl-sn-glycerol 3-phosphate (14-methyl-hexadecanoyl, anteiso-C17) + CoA in the cytosol. anteisoheptadecanoyl-glycerol-3-phosphate O-acyltransferase (EC 2.3.1.15), encoded by WP_037615654.1 or (HMPREF9626_RS05385 and HMPREF9626_RS02515).
- 1-anteisoheptadecanoyl-sn-glycerol 3-phosphate (14-methyl-hexadecanoyl, anteiso-C17) + fa12coa,Anteiso-C17:0 CoA Anteisoheptadecanoyl-CoA -> CoA + 1,2-dianteisoheptadecanoyl-sn-glycerol 3-phosphate (14-methyl-hexadecanoyl, anteiso-C17) in the cytosol. anteisoheptadecanoyl-1-acylglycerol-3-phosphate O-acyltransferase (EC 2.3.1.51), encoded by WP_003006324.1 or HMPREF9626_RS03005.
- CTP + H+ + 1,2-dianteisoheptadecanoyl-sn-glycerol 3-phosphate (14-methyl-hexadecanoyl, anteiso-C17) -> CDP-1,2-dianteisoheptadecanoylglycerol (14-methyl-hexadecanoyl, anteiso-C17) + Diphosphate in the cytosol. anteisoheptadecanoyl-phosphatidate cytidylyltransferase (EC 2.7.7.41), encoded by HMPREF9626_RS07500 or WP_003004786.1.
- CDP-1,2-dianteisoheptadecanoylglycerol (14-methyl-hexadecanoyl, anteiso-C17) + Glycerol 3-phosphate -> CMP + H+ + Phosphatidylglycerophosphate (14-methyl-hexadecanoyl, anteiso-C17) in the cytosol. anteisoheptadecanoyl-CDPdiacylglycerolsn-glycerol-3-phosphate 3-phosphatidyltransferase (EC 2.7.8.5), encoded by WP_003002162.1 or HMPREF9626_RS01220.
- H2O + Phosphatidylglycerophosphate (14-methyl-hexadecanoyl, anteiso-C17) -> Phosphatidylglycerol (14-methyl-hexadecanoyl, anteiso-C17) + phosphate in the cytosol. anteisoheptadecanoyl-Phosphatidylglycerophosphate phosphohydrolase (EC 3.1.3.27), encoded by HMPREF9626_RS09025.
- CDP-1,2-dianteisoheptadecanoylglycerol (14-methyl-hexadecanoyl, anteiso-C17) + L-serine -> CMP + H+ + Phosphatidylserine (14-methyl-hexadecanoyl, anteiso-C17) in the cytosol. anteisoheptadecanoyl-CDPdiacylglycerol-serine O-phosphatidyltransferase (EC 2.7.8.8), no gene assigned.
- H+ + Phosphatidylserine (14-methyl-hexadecanoyl, anteiso-C17) -> CO2 + Phosphatidylethanolamine (14-methyl-hexadecanoyl, anteiso-C17) in the cytosol. anteisoheptadecanoyl-phosphatidylserine decarboxylase (EC 4.1.1.65), no gene assigned.
- H2O + 1,2-dianteisoheptadecanoyl-sn-glycerol 3-phosphate (14-methyl-hexadecanoyl, anteiso-C17) -> 1,2-Dianteisoheptadecanoyl-sn-glycerol + phosphate in the cytosol. anteisoheptadecanoyl-phosphatidic acid phosphatase (EC 3.1.3.4), no gene assigned.
- 1,2-Dianteisoheptadecanoyl-sn-glycerol + UDPglucose <-> H+ + Monoglucosyl-1,2 dianteisoheptadecanoylglycerol + UDP in the cytosol. anteisoheptadecanoyl-UDP-glucosyltransferase (monoglucosyl), no gene assigned.
- Monoglucosyl-1,2 dianteisoheptadecanoylglycerol + UDPglucose <-> Diglucosyl-1,2 dianteisoheptadecanoylglycerol + H+ + UDP in the cytosol. anteisoheptadecanoyl-UDP-glucosyltransferase (diglucosyl), no gene assigned.
- 1,2-Dianteisoheptadecanoyl-sn-glycerol + ATP -> ADP + H+ + 1,2-dianteisoheptadecanoyl-sn-glycerol 3-phosphate (14-methyl-hexadecanoyl, anteiso-C17) in the cytosol. anteisoheptadecanoyl-Diacylglycerol kinase (EC 2.7.1.107), encoded by HMPREF9626_RS09765 or WP_003003223.1.
- Glycerol 3-phosphate + H+ + fa1coa,Iso-C14:0 CoA Isotetradecanoyl-CoA -> 1-isotetradecanoyl-sn-glycerol 3-phosphate (12-methyl-tridecanoyl, iso-C14) + CoA in the cytosol. isotetradecanoyl-glycerol-3-phosphate O-acyltransferase (EC 2.3.1.15), encoded by WP_037615654.1 or (HMPREF9626_RS02515 and HMPREF9626_RS05385).
- 1-isotetradecanoyl-sn-glycerol 3-phosphate (12-methyl-tridecanoyl, iso-C14) + fa1coa,Iso-C14:0 CoA Isotetradecanoyl-CoA -> CoA + H+ + 1,2-diisotetradecanoyl-sn-glycerol 3-phosphate (12-methyl-tridecanoyl, iso-C14) in the cytosol. isotetradecanoyl-1-acylglycerol-3-phosphate O-acyltransferase (EC 2.3.1.51), encoded by HMPREF9626_RS03005 or WP_003006324.1.
- CTP + H+ + 1,2-diisotetradecanoyl-sn-glycerol 3-phosphate (12-methyl-tridecanoyl, iso-C14) -> CDP-1,2-diisotetradecanoylglycerol (12-methyl-tridecanoyl, iso-C14) + Diphosphate in the cytosol. isotetradecanoyl-phosphatidate cytidylyltransferase (EC 2.7.7.41), encoded by HMPREF9626_RS07500 or WP_003004786.1.
- CDP-1,2-diisotetradecanoylglycerol (12-methyl-tridecanoyl, iso-C14) + Glycerol 3-phosphate -> CMP + H+ + Phosphatidylglycerophosphate (12-methyltridecanoyl, iso-C14) in the cytosol. isotetradecanoyl-CDPdiacylglycerolsn-glycerol-3-phosphate 3-phosphatidyltransferase (EC 2.7.8.5), encoded by WP_003002162.1 or HMPREF9626_RS01220.
- H2O + Phosphatidylglycerophosphate (12-methyltridecanoyl, iso-C14) -> Phosphatidylglycerol (12-methyltridecanoyl, iso-C14) + phosphate in the cytosol. isotetradecanoyl-Phosphatidylglycerophosphate phosphohydrolase (EC 3.1.3.27), encoded by HMPREF9626_RS09025.
- Glycerol 3-phosphate + H+ + fa3coa,Iso-C15:0 CoA Isopentadecanoyl-CoA -> 1-isopentadecanoyl-sn-glycerol 3-phosphate (13-methyl-tetradecanoyl, iso-C15) + CoA in the cytosol. isopentadecanoyl-glycerol-3-phosphate O-acyltransferase (EC 2.3.1.15), encoded by WP_037615654.1 or (HMPREF9626_RS05385 and HMPREF9626_RS02515).
- 1-isopentadecanoyl-sn-glycerol 3-phosphate (13-methyl-tetradecanoyl, iso-C15) + fa3coa,Iso-C15:0 CoA Isopentadecanoyl-CoA -> CoA + H+ + 1,2-diisopentadecanoyl-sn-glycerol 3-phosphate (13-methyl-tetradecanoyl, iso-C15) in the cytosol. isopentadecanoyl-1-acylglycerol-3-phosphate O-acyltransferase (EC 2.3.1.51), encoded by HMPREF9626_RS03005 or WP_003006324.1.
- CTP + H+ + 1,2-diisopentadecanoyl-sn-glycerol 3-phosphate (13-methyl-tetradecanoyl, iso-C15) -> CDP-1,2-diisopentadecanoylglycerol (13-methyl-tetradecanoyl, iso-C15) + Diphosphate in the cytosol. isopentadecanoyl-phosphatidate cytidylyltransferase (EC 2.7.7.41), encoded by HMPREF9626_RS07500 or WP_003004786.1.
- CDP-1,2-diisopentadecanoylglycerol (13-methyl-tetradecanoyl, iso-C15) + Glycerol 3-phosphate -> CMP + H+ + Phosphatidylglycerophosphate (13-methyltetradecanoyl, iso-C15) in the cytosol. isopentadecanoyl-CDPdiacylglycerolsn-glycerol-3-phosphate 3-phosphatidyltransferase (EC 2.7.8.5), encoded by WP_003002162.1 or HMPREF9626_RS01220.
- H2O + Phosphatidylglycerophosphate (13-methyltetradecanoyl, iso-C15) -> Phosphatidylglycerol (13-methyltetradecanoyl, iso-C15) + phosphate in the cytosol. isopentadecanoyl-Phosphatidylglycerophosphate phosphohydrolase (EC 3.1.3.27), encoded by HMPREF9626_RS09025.
- Glycerol 3-phosphate + H+ + fa6coa,Iso-C16:0 CoA Isohexadecanoyl-CoA -> 1-isohexadecanoyl-sn-glycerol 3-phosphate (14-methyl-pentadecanoyl, iso-C16) + CoA in the cytosol. isohexadecanoyl-glycerol-3-phosphate O-acyltransferase (EC 2.3.1.15), encoded by WP_037615654.1 or (HMPREF9626_RS02515 and HMPREF9626_RS05385).
- 1-isohexadecanoyl-sn-glycerol 3-phosphate (14-methyl-pentadecanoyl, iso-C16) + fa6coa,Iso-C16:0 CoA Isohexadecanoyl-CoA -> CoA + H+ + 1,2-diisohexadecanoyl-sn-glycerol 3-phosphate (14-methyl-pentadecanoyl, iso-C16) in the cytosol. isohexadecanoyl-1-acylglycerol-3-phosphate O-acyltransferase (EC 2.3.1.51), encoded by WP_003006324.1 or HMPREF9626_RS03005.
- CTP + H+ + 1,2-diisohexadecanoyl-sn-glycerol 3-phosphate (14-methyl-pentadecanoyl, iso-C16) -> CDP-1,2-diisohexadecanoylglycerol (14-methyl-pentadecanoyl, iso-C16) + Diphosphate in the cytosol. isohexadecanoyl-phosphatidate cytidylyltransferase (EC 2.7.7.41), encoded by HMPREF9626_RS07500 or WP_003004786.1.
- CDP-1,2-diisohexadecanoylglycerol (14-methyl-pentadecanoyl, iso-C16) + Glycerol 3-phosphate -> CMP + H+ + Phosphatidylglycerophosphate (14-methylpentadecanoyl, iso-C16) in the cytosol. isohexadecanoyl-CDPdiacylglycerolsn-glycerol-3-phosphate 3-phosphatidyltransferase (EC 2.7.8.5), encoded by HMPREF9626_RS01220 or WP_003002162.1.
- H2O + Phosphatidylglycerophosphate (14-methylpentadecanoyl, iso-C16) -> Phosphatidylglycerol (14-methylpentadecanoyl, iso-C16) + phosphate in the cytosol. isohexadecanoyl-Phosphatidylglycerophosphate phosphohydrolase (EC 3.1.3.27), encoded by HMPREF9626_RS09025.
- Glycerol 3-phosphate + fa11coa, Iso-C17:0 CoA Isoheptadecanoyl-CoA -> 1-isoheptadecanoyl-sn-glycerol 3-phosphate (15-methyl-hexadecanoyl, iso-C17) + CoA in the cytosol. isoheptadecanoyl-glycerol-3-phosphate O-acyltransferase (EC 2.3.1.15), encoded by WP_037615654.1 or (HMPREF9626_RS05385 and HMPREF9626_RS02515).
- 1-isoheptadecanoyl-sn-glycerol 3-phosphate (15-methyl-hexadecanoyl, iso-C17) + fa11coa, Iso-C17:0 CoA Isoheptadecanoyl-CoA -> CoA + 1,2-diisoheptadecanoyl-sn-glycerol 3-phosphate (15-methyl-hexadecanoyl, iso-C17) in the cytosol. isoheptadecanoyl-1-acylglycerol-3-phosphate O-acyltransferase (EC 2.3.1.51), encoded by WP_003006324.1 or HMPREF9626_RS03005.
- CTP + H+ + 1,2-diisoheptadecanoyl-sn-glycerol 3-phosphate (15-methyl-hexadecanoyl, iso-C17) -> CDP-1,2-diisoheptadecanoylglycerol (15-methyl-hexadecanoyl, iso-C17) + Diphosphate in the cytosol. isoheptadecanoyl-phosphatidate cytidylyltransferase (EC 2.7.7.41), encoded by WP_003004786.1 or HMPREF9626_RS07500.
- CDP-1,2-diisoheptadecanoylglycerol (15-methyl-hexadecanoyl, iso-C17) + Glycerol 3-phosphate -> CMP + H+ + Phosphatidylglycerophosphate (15-methyl-hexadecanoyl, iso-C17) in the cytosol. isoheptadecanoyl-CDPdiacylglycerolsn-glycerol-3-phosphate 3-phosphatidyltransferase (EC 2.7.8.5), encoded by WP_003002162.1 or HMPREF9626_RS01220.
- H2O + Phosphatidylglycerophosphate (15-methyl-hexadecanoyl, iso-C17) -> Phosphatidylglycerol (15-methyl-hexadecanoyl, iso-C17) + phosphate in the cytosol. isoheptadecanoyl-Phosphatidylglycerophosphate phosphohydrolase (EC 3.1.3.27), encoded by HMPREF9626_RS09025.
- CDP-1,2-diisoheptadecanoylglycerol (15-methyl-hexadecanoyl, iso-C17) + L-serine -> CMP + H+ + Phosphatidylserine (15-methyl-hexadecanoyl, iso-C17) in the cytosol. isoheptadecanoyl-CDPdiacylglycerol-serine O-phosphatidyltransferase (EC 2.7.8.8), no gene assigned.
- H+ + Phosphatidylserine (15-methyl-hexadecanoyl, iso-C17) -> CO2 + Phosphatidylethanolamine (15-methyl-hexadecanoyl, iso-C17) in the cytosol. isoheptadecanoyl-phosphatidylserine decarboxylase (EC 4.1.1.65), no gene assigned.
- H2O + 1,2-diisoheptadecanoyl-sn-glycerol 3-phosphate (15-methyl-hexadecanoyl, iso-C17) -> 1,2-Diisoheptadecanoyl-sn-glycerol + phosphate in the cytosol. isoheptadecanoyl-phosphatidic acid phosphatase (EC 3.1.3.4), no gene assigned.
- 1,2-Diisoheptadecanoyl-sn-glycerol + ATP -> ADP + H+ + 1,2-diisoheptadecanoyl-sn-glycerol 3-phosphate (15-methyl-hexadecanoyl, iso-C17) in the cytosol. isoheptadecanoyl-Diacylglycerol kinase (EC 2.7.1.107), encoded by WP_003003223.1 or HMPREF9626_RS09765.
- CTP + Glycerol 3-phosphate + H+ -> CDPglycerol + Diphosphate in the cytosol. glycerol-3-phosphate cytidylyltransferase (EC 2.7.7.39), no gene assigned.
- Glycerol 3-phosphate + NAD+ <-> Dihydroxyacetone phosphate + H+ + NADH in the cytosol. Glycerol-3-Phosphate Dehydrogenase (NAD) (EC 1.1.1.94), encoded by HMPREF9626_RS01865 or HMPREF9626_RS01865.
- Dihydroxyacetone phosphate + H2O -> glycerone + phosphate in the cytosol. Alkaline Phosphatase (EC 3.1.3.1), encoded by WP_003003692.1.
- Acyl coenzyme A + Dihydroxyacetone phosphate <-> 1-acylglycerone 3-phosphate(2-) + CoA + H+ in the cytosol. Acyl-CoA:glycerone-phosphate O-acyltransferase, encoded by HMPREF9626_RS04235 or WP_003002915.1.
- Glycerol 3-phosphate + NADP+ -> Dihydroxyacetone phosphate + H+ + NADPH in the cytosol. glycerol-3-phosphate dehydrogenase (NADP) (EC 1.1.1.94), encoded by HMPREF9626_RS01865 or HMPREF9626_RS01865.
- Glycerol 3-phosphate + Ubiquinone-8 -> Dihydroxyacetone phosphate + Ubiquinol-8 in the cytosol. glycerol-3-phosphate dehydrogenase (ubiquinone-8) (EC 1.1.99.5), encoded by WP_003002161.1.
- FAD + Glycerol 3-phosphate -> Dihydroxyacetone phosphate + FADH2 in the cytosol. glycerol 3 phosphate dehydrogenase FAD (EC 1.1.5.3), encoded by WP_003002161.1.
- Acetyl-CoA + H2O + 2,3,4,5-Tetrahydrodipicolinate <-> N Acetyl L 2 amino 6 oxopimelate + CoA in the cytosol. apolipoprotein N acyl transferase (EC 2.3.1.-), encoded by 905067.3.513.peg.
- Choline + NADP+ <-> betaine aldehyde + H+ + NADPH in the cytosol. Choline dehydrogenase (NADP), encoded by HMPREF9626_RS02355 or HMPREF9626_RS08795 or HMPREF9626_RS06440.
- ATP + Choline -> ADP + choline phosphate(1-) + H+ in the cytosol. Choline Kinase (EC 2.7.1.32), encoded by HMPREF9626_RS08490 or WP_037615884.1.
- 1,2-Diacyl-sn-glycerol (didodecanoyl, n-C12:0) + ATP -> ADP + H+ + 1,2-didodecanoyl-sn-glycerol 3-phosphate in the cytosol. diacylglycerol kinase (n-C12:0) (EC 2.7.1.107), encoded by WP_003003223.1 or HMPREF9626_RS09765.
- 1,2-Diacyl-sn-glycerol (ditetradecanoyl, n-C14:0) + ATP -> ADP + H+ + 1,2-ditetradecanoyl-sn-glycerol 3-phosphate in the cytosol. diacylglycerol kinase (n-C14:0) (EC 2.7.1.107), encoded by WP_003003223.1 or HMPREF9626_RS09765.
- 1,2-Diacyl-sn-glycerol (ditetradec-7-enoyl, n-C14:1) + ATP -> ADP + H+ + 1,2-ditetradec-7-enoyl-sn-glycerol 3-phosphate in the cytosol. diacylglycerol kinase (n-C14:1) (EC 2.7.1.107), encoded by WP_003003223.1 or HMPREF9626_RS09765.
- 1,2-Diacyl-sn-glycerol (dihexadecanoyl, n-C16:0) + ATP -> ADP + H+ + 1,2-dihexadecanoyl-sn-glycerol 3-phosphate in the cytosol. diacylglycerol kinase (n-C16:0) (EC 2.7.1.107), encoded by HMPREF9626_RS09765 or WP_003003223.1.
- 1,2-Diacyl-sn-glycerol (dihexadec-9-enoyl, n-C16:1) + ATP -> ADP + H+ + 1,2-dihexadec-9-enoyl-sn-glycerol 3-phosphate in the cytosol. diacylglycerol kinase (n-C16:1) (EC 2.7.1.107), encoded by HMPREF9626_RS09765 or WP_003003223.1.
- 1,2-Diacyl-sn-glycerol (dioctadec-11-enoyl, n-C18:1) + ATP -> ADP + H+ + 1,2-dioctadec-11-enoyl-sn-glycerol 3-phosphate in the cytosol. diacylglycerol kinase (n-C18:1) (EC 2.7.1.107), encoded by WP_003003223.1 or HMPREF9626_RS09765.
- (2-Aminoethyl)phosphonate + CTP + H+ -> CMP-2-aminoethylphosphonate + Diphosphate in the cytosol. Ethanolamine-Phosphate Cytidylyltransferase (EC 2.7.7.14), encoded by HMPREF9626_RS03655.
- 1,2-Dianteisopentadecanoyl-sn-glycerol + ATP -> ADP + H+ + 1,2-dianteisopentadecanoyl-sn-glycerol 3-phosphate (12-methyl-tetradecanoyl, anteiso-C15) in the cytosol. anteisopentadecanoyl-Diacylglycerol kinase (EC 2.7.1.107), encoded by HMPREF9626_RS09765 or WP_003003223.1.
- 1,2-Diisohexadecanoyl-sn-glycerol + ATP -> ADP + H+ + 1,2-diisohexadecanoyl-sn-glycerol 3-phosphate (14-methyl-pentadecanoyl, iso-C16) in the cytosol. isohexadecanoyl-Diacylglycerol kinase (EC 2.7.1.107), encoded by HMPREF9626_RS09765 or WP_003003223.1.
- 1,2-Diisopentadecanoyl-sn-glycerol + ATP -> ADP + H+ + 1,2-diisopentadecanoyl-sn-glycerol 3-phosphate (13-methyl-tetradecanoyl, iso-C15) in the cytosol. isopentadecanoyl-Diacylglycerol kinase (EC 2.7.1.107), encoded by WP_003003223.1 or HMPREF9626_RS09765.
- 1,2-Diisotetradecanoyl-sn-glycerol + ATP -> ADP + H+ + 1,2-diisotetradecanoyl-sn-glycerol 3-phosphate (12-methyl-tridecanoyl, iso-C14) in the cytosol. isotetradecanoyl-Diacylglycerol kinase (EC 2.7.1.107), encoded by WP_003003223.1 or HMPREF9626_RS09765.
- 2-Acyl-Sn-Glycero-3-Phosphocholine <-> lysophosphatidylcholine in the cytosol. Lysolecithin 2,3-acylmutase, encoded by HMPREF9626_RS02700 or WP_003012105.1.
- N-methylethanolaminium phosphate(1-) + CTP + H+ <-> CDP-N-methylethanolamine + Diphosphate in the cytosol. CTP:N-methylethanolamine-phosphate cytidylyltransferase, encoded by WP_003001976.1 or HMPREF9626_RS01625.
- CTP + O-phosphonatoethanaminium(1-) + H+ -> CDP-ethanolamine(1-) + Diphosphate in the cytosol. Phosphoethanolamine Cytidyltransferase (EC 2.7.7.14), encoded by HMPREF9626_RS03655.

Genes: WP_003003956.1, HMPREF9626_RS06375, HMPREF9626_RS03005, WP_003006324.1, WP_003003692.1, 905067.3.513.peg, HMPREF9626_RS02355, HMPREF9626_RS08795, HMPREF9626_RS06440, HMPREF9626_RS08490, WP_037615884.1, HMPREF9626_RS01545, HMPREF9626_RS00030, WP_003003223.1, HMPREF9626_RS09765, HMPREF9626_RS07500, WP_003004786.1, HMPREF9626_RS03655, WP_037615654.1, HMPREF9626_RS05385, HMPREF9626_RS02515, HMPREF9626_RS01865, WP_003002161.1, WP_003004290.1, HMPREF9626_RS07345, HMPREF9626_RS05620, WP_003003684.1, HMPREF9626_RS04235, WP_003002915.1, HMPREF9626_RS02700, WP_003012105.1, WP_003001976.1, HMPREF9626_RS01625, HMPREF9626_RS09025, HMPREF9626_RS01220, WP_003002162.1

Subsystem: Glycerophospholipid metabolism